AGORA2 Streptococcus agalactiae LADL 90 503: Vitamin B2 metabolism
Organism: Streptococcus agalactiae LADL 90 503
12 reactions and 14 genes.

1. 3,4-Dihydroxy-2-butanone-4-phosphate synthase (DB4PS), EC 4.1.99.12
   D-ribulose 5-phosphate(2-) → 3,4-dihydroxy-2-butanone 4-phosphate + Formate + H+  (cytosol)
   Genes: 1266066.3.1285_6.peg

2. riboflavin synthase (RBFSa), EC 2.5.1.9
   4-(1-D-Ribitylamino)-5-aminouracil + 3,4-dihydroxy-2-butanone 4-phosphate → 6,7-Dimethyl-8-(1-D-ribityl)lumazine + 2 H2O + phosphate  (cytosol)
   Genes: 1266066.3.1286_8.peg

3. riboflavin synthase (RBFSb), EC 2.5.1.9
   2 6,7-Dimethyl-8-(1-D-ribityl)lumazine → 4-(1-D-Ribitylamino)-5-aminouracil + Riboflavin  (cytosol)
   Genes: 1266066.3.1284_10.peg

4. Riboflavin Kinase (RBFK), EC 2.7.1.26
   ATP + Riboflavin → ADP + FMN + H+  (cytosol)
   Genes: 1266066.3.820_17_19.peg

5. FMN Adenylyltransferase (FMNAT), EC 2.7.7.2
   ATP + FMN + H+ → FAD + Diphosphate  (cytosol)
   Genes: 1266066.3.820_17_19.peg

6. FMN reductase (FMNRx), EC 1.5.1.29
   FMN + H+ + NADH → Reduced FMN + NAD+  (cytosol)
   Genes: WP_000673637.1 or QOR44_RS05405 [WP_000766628.1]

7. diaminohydroxyphosphoribosylaminopryrimidine deaminase (25drapp) (DHPPDA2), EC 3.5.4.26
   2,5-Diamino-6-(ribosylamino)-4-(3H)-pyrimidinone 5-phosphate + H2O + H+ → 5-Amino-6-(5-phosphoribosylamino)uracil + Ammonium  (cytosol)
   Genes: 1266066.3.1283_2_5.peg

8. 5-amino-6-(5-phosphoribosylamino)uracil reductase (APRAUR), EC 1.1.1.193
   5-Amino-6-(5-phosphoribosylamino)uracil + H+ + NADPH → 5-Amino-6-(5-phosphoribitylamino)uracil + NADP+  (cytosol)
   Genes: 1266066.3.1283_2_5.peg

9. pyrimidine phosphatase (PMDPHT), EC 3.1.3.-
   5-Amino-6-(5-phosphoribitylamino)uracil + H2O → 4-(1-D-Ribitylamino)-5-aminouracil + phosphate  (cytosol)

10. GTP cyclohydrolase II (GTPCII), EC 3.5.4.25
   GTP + 3 H2O → 2,5-Diamino-6-hydroxy-4-(5-phosphoribosylamino)-pyrimidine + Formate + 2 H+ + Diphosphate  (cytosol)
   Genes: 1266066.3.1285_6.peg

11. diaminohydroxyphosphoribosylaminopyrimidine deaminase (DHPPDA), EC 3.5.4.26
   2,5-Diamino-6-hydroxy-4-(5-phosphoribosylamino)-pyrimidine + H2O + H+ → 5-Amino-6-(5-phosphoribosylamino)uracil + Ammonium  (cytosol)
   Genes: GBS90503_RS05525 and GBS90503_RS05525

12. GTP diphosphokinase (GTPDPK), EC 2.7.6.5
   ATP + GTP → AMP + Guanosine 3-diphosphate 5-triphosphate + H+  (cytosol)
   Genes: GBS90503_RS06715 or (GBS90503_RS04440 or GBS90503_RS10295 or WP_000237870.1 or WP_000449636.1 or WP_000061340.1)

Genes: 1266066.3.1283_2_5.peg, 1266066.3.1285_6.peg, GBS90503_RS05525, 1266066.3.820_17_19.peg, WP_000673637.1, QOR44_RS05405, GBS90503_RS06715, GBS90503_RS04440, GBS90503_RS10295, WP_000237870.1, WP_000449636.1, WP_000061340.1, 1266066.3.1286_8.peg, 1266066.3.1284_10.peg